Carbon fixation pathways in prokaryotes - Corallococcus macrosporus DSM 14697
KEGG pathway mmas00720
Organism: Corallococcus macrosporus DSM 14697 (Prokaryotes > Bacteria > Myxococcota > Corallococcus)
Derived from the reference map by orthology, which does not show that the pathway is active here.
Class: Metabolism > Energy metabolism

[Reductive citrate cycle (Arnon-Buchanan cycle) (module M00173, partly present)]
(1) Acetyl-CoA => Pyruvate. Reaction R01196 or R10866. No gene is listed for this step.
(2) Pyruvate => Phosphoenolpyruvate. ATP + Pyruvate + H2O <=> AMP + Phosphoenolpyruvate + Orthophosphate (R00199, EC 2.7.9.2). Catalysed by pyruvate, water dikinase: MYMAC_006493.
(3) Phosphoenolpyruvate => Oxaloacetate. Orthophosphate + Oxaloacetate <=> H2O + Phosphoenolpyruvate + CO2 (R00345, EC 4.1.1.31). Catalysed by phosphoenolpyruvate carboxylase: MYMAC_004471.
* Alternative to steps 2-3: Pyruvate => Oxaloacetate. ATP + Pyruvate + HCO3- <=> ADP + Orthophosphate + Oxaloacetate (R00344, EC 6.4.1.1). Catalysed by pyruvate carboxylase: MYMAC_003816.
(4) Oxaloacetate => (S)-Malate. (S)-Malate + NAD+ <=> Oxaloacetate + NADH + H+ (R00342, EC 1.1.1.37). Catalysed by malate dehydrogenase: MYMAC_003480.
(5) (S)-Malate <=> Fumarate. (S)-Malate <=> Fumarate + H2O (R01082, EC 4.2.1.2). Catalysed by fumarate hydratase, class I: MYMAC_003112; fumarate hydratase, class II: MYMAC_006146.
(6) Fumarate <=> Succinate. Quinone + Succinate <=> Hydroquinone + Fumarate (R02164, EC 1.3.5.1). Catalysed by succinate dehydrogenase flavoprotein subunit: MYMAC_003481; succinate dehydrogenase iron-sulfur subunit: MYMAC_003482; succinate dehydrogenase cytochrome b subunit: MYMAC_001103.
(7) Succinate => Succinyl-CoA. ATP + Succinate + CoA <=> ADP + Orthophosphate + Succinyl-CoA (R00405, EC 6.2.1.5). Catalysed by succinyl-CoA synthetase alpha subunit: MYMAC_003484; succinyl-CoA synthetase beta subunit: MYMAC_003483.
(8) Succinyl-CoA => 2-Oxoglutarate. Reaction R01197. No gene is listed for this step.
(9) 2-Oxoglutarate => Isocitrate. Isocitrate + NADP+ <=> 2-Oxoglutarate + CO2 + NADPH + H+ (R00267, EC 1.1.1.42). Catalysed by isocitrate dehydrogenase: MYMAC_003479.
(10) Isocitrate => cis-Aconitate. Isocitrate <=> cis-Aconitate + H2O (R01900, EC 4.2.1.3). Catalysed by aconitate hydratase: MYMAC_001356.
(11) cis-Aconitate => Citrate. Citrate <=> cis-Aconitate + H2O (R01325, EC 4.2.1.3). Catalysed by aconitate hydratase: MYMAC_001356.
(12) Citrate => (3S)-Citryl-CoA. Reaction R01322. No gene is listed for this step.
(13) (3S)-Citryl-CoA => Oxaloacetate + Acetyl-CoA. Reaction R00354. No gene is listed for this step.

[Further reactions]
* Acetyl-CoA => Malonyl-CoA. ATP + Acetyl-CoA + HCO3- <=> ADP + Orthophosphate + Malonyl-CoA (R00742, EC 6.4.1.2). Catalysed by acetyl-CoA carboxylase, biotin carboxylase subunit: MYMAC_005559, MYMAC_001142, MYMAC_005390; acetyl-CoA carboxylase carboxyl transferase subunit alpha: MYMAC_003948; acetyl-CoA carboxylase carboxyl transferase subunit beta: MYMAC_002668; acetyl-CoA carboxylase biotin carboxyl carrier protein: MYMAC_005560, MYMAC_005389.
* Propenoyl-CoA => Propanoyl-CoA. Propanoyl-CoA + NADP+ <=> Propenoyl-CoA + NADPH + H+ (R00919, EC 1.3.1.84). Catalysed by acryloyl-coenzyme A reductase: MYMAC_004185.
* (R)-Methylmalonyl-CoA <=> Succinyl-CoA (R00833, EC 5.4.99.2). Catalysed by methylmalonyl-CoA mutase: MYMAC_002235, MYMAC_002236.
* Acetoacetyl-CoA => Acetyl-CoA. 2 Acetyl-CoA <=> CoA + Acetoacetyl-CoA (R00238, EC 2.3.1.9). Catalysed by acetyl-CoA C-acetyltransferase: MYMAC_003735, MYMAC_006688.
* Formate + Tetrahydrofolate => 10-Formyltetrahydrofolate. Tetrahydrofolate + Formate + ATP <=> ADP + Orthophosphate + 10-Formyltetrahydrofolate (R00943, EC 6.3.4.3). Catalysed by formate--tetrahydrofolate ligase: MYMAC_000184.
* 10-Formyltetrahydrofolate => 5,10-Methenyltetrahydrofolate. 5,10-Methenyltetrahydrofolate + H2O <=> 10-Formyltetrahydrofolate + H+ (R01655, EC 3.5.4.9). Catalysed by methylenetetrahydrofolate dehydrogenase (NADP+) / methenyltetrahydrofolate cyclohydrolase: MYMAC_002981, MYMAC_002198.
* 5,10-Methenyltetrahydrofolate => 5,10-Methylenetetrahydrofolate. 5,10-Methylenetetrahydrofolate + NADP+ <=> 5,10-Methenyltetrahydrofolate + NADPH (R01220, EC 1.5.1.5). Catalysed by methylenetetrahydrofolate dehydrogenase (NADP+) / methenyltetrahydrofolate cyclohydrolase: MYMAC_002981, MYMAC_002198.
* 5,10-Methylenetetrahydrofolate => 5-Methyltetrahydrofolate. 5-Methyltetrahydrofolate + NAD+ <=> 5,10-Methylenetetrahydrofolate + NADH + H+ (R07168, EC 1.5.1.54). Catalysed by methylenetetrahydrofolate reductase (NADH): MYMAC_002987.
* Acetate => Acetyl-CoA. ATP + Acetate + CoA <=> AMP + Diphosphate + Acetyl-CoA (R00235, EC 6.2.1.1). Catalysed by acetyl-CoA synthetase: MYMAC_002531.
